BiGGr 562_15196: Murein Recycling
Organism: Escherichia coli (genome 562.15196)
5 reactions and 5 genes.
The model file names no subsystems; reactions are grouped by the subsystem or pathway that their identifiers have in BiGG, VMH, KEGG or MetaCyc, so a group may be only a fragment of its pathway.

reaction | equation | compartment | EC | gene rule | PMID
N-acetylglucosamine kinase | N-acetyl-D-glucosamine + ATP(4-) => N-acetyl-D-glucosamine 6-phosphate(2-) + ADP(3-) + hydron | cytosol | 2.7.1.59 | AOILFCCJ_04213 | -
L-alanyl-gamma-glutamate epimerase | L-alanyl-D-glutamate(1-) <=> L-alanyl-L-glutamate(1-) | cytosol | 5.1.1.20 | AOILFCCJ_04008 | -
L-alanyl-gamma-L-glutamate peptidase | L-alanyl-L-glutamate(1-) + water => L-alanine + L-glutamate(1-) | cytosol | 3.4.13.18 | AOILFCCJ_00492 | -
1,6-anhydrous-N-Acetylmuramate kinase | 1,6-anhydro-N-acetyl-beta-muramate + ATP(4-) + water => N-acetyl-beta-muramate 6-phosphate + ADP(3-) + hydron | cytosol | - | AOILFCCJ_03722 | -
D-alanine-D-alanine dipeptidase | D-alanyl-D-alanine zwitterion + water => 2 D-alanine | cytosol | 3.4.13.22 | AOILFCCJ_03879 | -

Genes: AOILFCCJ_04213, AOILFCCJ_04008, AOILFCCJ_00492, AOILFCCJ_03722, AOILFCCJ_03879